# Metabolic pathways - Shewanella bicestrii (part 5 of 8)
KEGG pathway sbj01100
Organism: Shewanella bicestrii (Prokaryotes > Bacteria > other Gammaproteobacteria > Shewanella)
Genes are placed on KEGG's reference pathway by orthology. The organism may not use every step.

Arginine biosynthesis, glutamate => acetylcitrulline => arginine (module M00845, partly present):
(1) L-Glutamate <=> N-Acetyl-L-glutamate. Acetyl-CoA + L-Glutamate <=> CoA + N-Acetyl-L-glutamate (R00259, EC 2.3.1.1). Catalysed by amino-acid N-acetyltransferase: CF168_01890.
(2) N-Acetyl-L-glutamate <=> N-Acetyl-L-glutamate 5-phosphate. ATP + N-Acetyl-L-glutamate <=> ADP + N-Acetyl-L-glutamate 5-phosphate (R02649, EC 2.7.2.8). Catalysed by acetylglutamate kinase: argB (CF168_01290).
(3) N-Acetyl-L-glutamate 5-phosphate <=> N-Acetyl-L-glutamate 5-semialdehyde. N-Acetyl-L-glutamate 5-semialdehyde + Orthophosphate + NADP+ <=> N-Acetyl-L-glutamate 5-phosphate + NADPH + H+ (R03443, EC 1.2.1.38). Catalysed by N-acetyl-gamma-glutamyl-phosphate reductase: CF168_01285.
(4) N-Acetyl-L-glutamate 5-semialdehyde <=> N-Acetylornithine. N-Acetylornithine + 2-Oxoglutarate <=> N-Acetyl-L-glutamate 5-semialdehyde + L-Glutamate (R02283, EC 2.6.1.11). Catalysed by acetylornithine/N-succinyldiaminopimelate aminotransferase: CF168_17775.
(5) N-Acetylornithine + Carbamoyl phosphate <=> N-Acetyl-L-citrulline. Reaction R07245. No gene is listed for this step.
(6) N-Acetyl-L-citrulline <=> L-Citrulline. Reaction R09107. No gene is listed for this step.
(7) L-Citrulline + L-Aspartate <=> N-(L-Arginino)succinate. Reaction R01954 (CF168_01300), as in step 2 of module M00844.
(8) N-(L-Arginino)succinate <=> L-Arginine + Fumarate. Reaction R01086 (argH), as in step 3 of module M00844.

Pantothenate biosynthesis, valine/L-aspartate => pantothenate (module M00119, partly present):
(1) L-Valine <=> 3-Methyl-2-oxobutanoic acid. Reaction R01214 (CF168_01615), as in step 5 of module M00019.
(2) 3-Methyl-2-oxobutanoic acid <=> 2-Dehydropantoate. 5,10-Methylenetetrahydrofolate + 3-Methyl-2-oxobutanoic acid + H2O <=> Tetrahydrofolate + 2-Dehydropantoate (R01226, EC 2.1.2.11). Catalysed by 3-methyl-2-oxobutanoate hydroxymethyltransferase: panB (CF168_03765).
(3) 2-Dehydropantoate <=> (R)-Pantoate. (R)-Pantoate + NADP+ <=> 2-Dehydropantoate + NADPH + H+ (R02472, EC 1.1.1.169). Catalysed by 2-dehydropantoate 2-reductase: CF168_16865.
(4) New starting compound: L-Aspartate <=> beta-Alanine. L-Aspartate <=> beta-Alanine + CO2 (R00489, EC 4.1.1.11). Catalysed by aspartate 1-decarboxylase: CF168_07465.
(5) (R)-Pantoate + beta-Alanine <=> Pantothenate. ATP + (R)-Pantoate + beta-Alanine <=> AMP + Diphosphate + Pantothenate (R02473, EC 6.3.2.1). Catalysed by pantoate--beta-alanine ligase: CF168_03760.

ADP-LDmanHep biosynthesis, sedoheptulose-7P => ADP-LDmanHep (module M00064, partly present):
(1) Sedoheptulose 7-phosphate <=> D-glycero-beta-D-manno-Heptose 7-phosphate (R05645, EC 5.3.1.28). Catalysed by D-sedoheptulose 7-phosphate isomerase: CF168_01400.
(2) D-glycero-beta-D-manno-Heptose 7-phosphate <=> D-glycero-beta-D-manno-Heptose 1,7-bisphosphate. ATP + D-glycero-beta-D-manno-Heptose 7-phosphate <=> ADP + D-glycero-beta-D-manno-Heptose 1,7-bisphosphate (R05646, EC 2.7.1.167). Catalysed by D-beta-D-heptose 7-phosphate kinase / D-beta-D-heptose 1-phosphate adenosyltransferase: CF168_16545.
(3) D-glycero-beta-D-manno-Heptose 1,7-bisphosphate <=> D-glycero-beta-D-manno-Heptose 1-phosphate. D-glycero-beta-D-manno-Heptose 1,7-bisphosphate + H2O <=> D-glycero-beta-D-manno-Heptose 1-phosphate + Orthophosphate (R05647, EC 3.1.3.82). Catalysed by D-glycero-D-manno-heptose 1,7-bisphosphate phosphatase: CF168_12850.
(4) D-glycero-beta-D-manno-Heptose 1-phosphate <=> ADP-D-glycero-beta-D-manno-heptose. ATP + D-glycero-beta-D-manno-Heptose 1-phosphate <=> Diphosphate + ADP-D-glycero-beta-D-manno-heptose (R05644, EC 2.7.7.70). Catalysed by D-beta-D-heptose 7-phosphate kinase / D-beta-D-heptose 1-phosphate adenosyltransferase: CF168_16545.
(5) ADP-D-glycero-beta-D-manno-heptose <=> ADP-L-glycero-beta-D-manno-heptose. Reaction R05176. No gene is listed for this step.

Dissimilatory nitrate reduction, nitrate => ammonia (module M00530, partly present):
(1) Nitrate <=> Nitrite. Nitrite + Acceptor + H2O <=> Nitrate + Reduced acceptor (R00798, EC 1.7.99.-). Catalysed by nitrate reductase / nitrite oxidoreductase, alpha subunit: CF168_08830; nitrate reductase / nitrite oxidoreductase, beta subunit: narH (CF168_08825); nitrate reductase gamma subunit: narI (CF168_08815); nitrate reductase (cytochrome): CF168_03655, CF168_11230; nitrate reductase (cytochrome), electron transfer subunit: CF168_03640, CF168_11225. Alternatively: Nitrate + Hydroquinone <=> Nitrite + Quinone + H2O (R09497, EC 1.7.5.1). Catalysed by nitrate reductase / nitrite oxidoreductase, alpha subunit: CF168_08830; nitrate reductase / nitrite oxidoreductase, beta subunit: narH; nitrate reductase gamma subunit: narI. Alternatively: 2 Ferrocytochrome + Nitrate <=> 2 Ferricytochrome + Nitrite + H2O (R03071, EC 1.9.6.1). Catalysed by nitrate reductase (cytochrome): CF168_03655, CF168_11230.
(2) Nitrite <=> Ammonia. Ammonia + 2 H2O + 6 Ferricytochrome c <=> Nitrite + 6 Ferrocytochrome c + 6 H+ (R05712, EC 1.7.2.2). Catalysed by nitrite reductase (cytochrome c-552): nrfA (CF168_17510).

Fatty acid biosynthesis, initiation (module M00082, partly present):
(1) Acetyl-CoA <=> Malonyl-CoA. ATP + Acetyl-CoA + HCO3- <=> ADP + Orthophosphate + Malonyl-CoA (R00742, EC 6.4.1.2). Catalysed by acetyl-CoA carboxylase biotin carboxyl carrier protein: accB (CF168_18275).
(2) Malonyl-CoA <=> Malonyl-[acyl-carrier protein]. Malonyl-CoA + Acyl-carrier protein <=> CoA + Malonyl-[acyl-carrier protein] (R01626, EC 2.3.1.39). Catalysed by [acyl-carrier-protein] S-malonyltransferase: fabD (CF168_08100).
(3) From the substrate of step 1: Acetyl-CoA <=> Acetyl-[acyl-carrier protein]. Reaction R01624. No gene is listed for this step.
(4) Acetyl-[acyl-carrier protein] + Malonyl-[acyl-carrier protein] <=> Acetoacetyl-[acp]. Reaction R04355 (CF168_13390, CF168_19195, fabF, CF168_19210), as in step 1 of module M00083.
- Alternative to steps 3-4: Acetyl-CoA + Malonyl-[acyl-carrier protein] <=> Acetoacetyl-[acp]. Acetyl-CoA + Malonyl-[acyl-carrier protein] <=> Acetoacetyl-[acp] + CoA + CO2 (R10707, EC 2.3.1.180). Catalysed by 3-oxoacyl-[acyl-carrier-protein] synthase III: CF168_08095, CF168_12860, CF168_13970, CF168_13980.

Arginine succinyltransferase pathway, arginine => glutamate (module M00879, partly present):
(1) L-Arginine <=> N2-Succinyl-L-arginine. Succinyl-CoA + L-Arginine <=> CoA + N2-Succinyl-L-arginine (R00832, EC 2.3.1.109). Catalysed by arginine N-succinyltransferase: astA (CF168_17770).
(2) N2-Succinyl-L-arginine <=> N2-Succinyl-L-ornithine. N2-Succinyl-L-arginine + 2 H2O <=> N2-Succinyl-L-ornithine + CO2 + 2 Ammonia (R04189, EC 3.5.3.23). Catalysed by succinylarginine dihydrolase: astB (CF168_12085).
(3) N2-Succinyl-L-ornithine <=> N-Succinyl-L-glutamate 5-semialdehyde. Reaction R04217. No gene is listed for this step.
(4) N-Succinyl-L-glutamate 5-semialdehyde <=> N-Succinyl-L-glutamate. N-Succinyl-L-glutamate 5-semialdehyde + NAD+ + H2O <=> N-Succinyl-L-glutamate + NADH + H+ (R05049, EC 1.2.1.71). Catalysed by succinylglutamic semialdehyde dehydrogenase: astD (CF168_17765).
(5) N-Succinyl-L-glutamate <=> L-Glutamate. N-Succinyl-L-glutamate + H2O <=> L-Glutamate + Succinate (R00411, EC 3.5.1.96). Catalysed by succinylglutamate desuccinylase: astE (CF168_10090).

Adenine ribonucleotide degradation, AMP => Urate (module M00958, partly present):
(1) AMP <=> IMP. Reaction R00181. No gene is listed for this step.
(2) IMP <=> Inosine. IMP + H2O <=> Inosine + Orthophosphate (R01126, EC 3.1.3.5, 3.1.3.-). Catalysed by 5'-nucleotidase: CF168_10570, CF168_14520; 5'-nucleotidase: CF168_08170; 5'/3'-nucleotidase: CF168_15095; 5'-nucleotidase / UDP-sugar diphosphatase: ushA (CF168_08640); GMP/IMP 5'-nucleotidase: CF168_00855.
(3) From the substrate of step 1: AMP <=> Adenosine. AMP + H2O <=> Adenosine + Orthophosphate (R00183, EC 3.1.3.5). Catalysed by 5'-nucleotidase: CF168_10570, CF168_14520; 5'-nucleotidase: CF168_08170; 5'/3'-nucleotidase: CF168_15095; 5'-nucleotidase / UDP-sugar diphosphatase: ushA.
(4) Adenosine <=> Inosine. Adenosine + H2O <=> Inosine + Ammonia (R01560, EC 3.5.4.4). Catalysed by adenosine deaminase: CF168_20770; purine-nucleoside/S-methyl-5'-thioadenosine phosphorylase / adenosine deaminase: CF168_04975.
(5) Inosine <=> Hypoxanthine. Inosine + Orthophosphate <=> Hypoxanthine + alpha-D-Ribose 1-phosphate (R01863, EC 2.4.2.1). Catalysed by purine-nucleoside phosphorylase: deoD (CF168_15515); purine-nucleoside/S-methyl-5'-thioadenosine phosphorylase / adenosine deaminase: CF168_04975; purine/pyrimidine-nucleoside phosphorylase: CF168_19535.
(6) Hypoxanthine <=> Xanthine. Reaction R01768 or R01769. No gene is listed for this step.
(7) Xanthine <=> Urate. Reaction R02103 or R02107. No gene is listed for this step.

GABA (gamma-Aminobutyrate) shunt (module M00027, partly present):
(1) L-Glutamate <=> 4-Aminobutanoate. Reaction R00261. No gene is listed for this step.
(2) 4-Aminobutanoate <=> Succinate semialdehyde. 4-Aminobutanoate + 2-Oxoglutarate <=> Succinate semialdehyde + L-Glutamate (R01648, EC 2.6.1.19). Catalysed by 4-aminobutyrate aminotransferase / (S)-3-amino-2-methylpropionate transaminase / 5-aminovalerate transaminase: CF168_05390.
(3) Succinate semialdehyde <=> Succinate. Succinate semialdehyde + NAD+ + H2O <=> Succinate + NADH + H+ (R00713, EC 1.2.1.16). Catalysed by succinate-semialdehyde dehydrogenase / glutarate-semialdehyde dehydrogenase: CF168_05385. Alternatively: Succinate semialdehyde + NADP+ + H2O <=> Succinate + NADPH + H+ (R00714, EC 1.2.1.16, 1.2.1.79). Catalysed by succinate-semialdehyde dehydrogenase / glutarate-semialdehyde dehydrogenase: CF168_05385.

GABA biosynthesis, prokaryotes, putrescine => GABA (module M00136, partly present):
(1) Putrescine <=> gamma-L-Glutamylputrescine. Reaction R07414. No gene is listed for this step.
(2) gamma-L-Glutamylputrescine <=> gamma-Glutamyl-gamma-aminobutyraldehyde. gamma-L-Glutamylputrescine + H2O + Oxygen <=> gamma-Glutamyl-gamma-aminobutyraldehyde + Ammonia + Hydrogen peroxide (R07415, EC 1.4.3.-). Catalysed by gamma-glutamylputrescine oxidase: CF168_05340, CF168_05380, CF168_11540.
(3) gamma-Glutamyl-gamma-aminobutyraldehyde <=> 4-(L-gamma-Glutamylamino)butanoate. gamma-Glutamyl-gamma-aminobutyraldehyde + NAD+ + H2O <=> 4-(L-gamma-Glutamylamino)butanoate + NADH + H+ (R07417, EC 1.2.1.99). Catalysed by 4-(gamma-glutamylamino)butanal dehydrogenase: CF168_05320. Alternatively: gamma-Glutamyl-gamma-aminobutyraldehyde + NADP+ + H2O <=> 4-(L-gamma-Glutamylamino)butanoate + NADPH + H+ (R07418, EC 1.2.1.99). Catalysed by 4-(gamma-glutamylamino)butanal dehydrogenase: CF168_05320.
(4) 4-(L-gamma-Glutamylamino)butanoate <=> 4-Aminobutanoate. Reaction R07419. No gene is listed for this step.

Isoleucine biosynthesis, pyruvate => 2-oxobutanoate (module M00535, partly present):
(1) Pyruvate <=> (R)-2-Methylmalate. Reaction R07399. No gene is listed for this step.
(2) (R)-2-Methylmalate <=> 2-Methylmaleate. (R)-2-Methylmalate <=> 2-Methylmaleate + H2O (R03896, EC 4.2.1.35). Catalysed by 3-isopropylmalate/(R)-2-methylmalate dehydratase large subunit: leuC; 3-isopropylmalate/(R)-2-methylmalate dehydratase small subunit: leuD.
(3) 2-Methylmaleate <=> D-erythro-3-Methylmalate. 2-Methylmaleate + H2O <=> D-erythro-3-Methylmalate (R03898, EC 4.2.1.35). Catalysed by 3-isopropylmalate/(R)-2-methylmalate dehydratase large subunit: leuC; 3-isopropylmalate/(R)-2-methylmalate dehydratase small subunit: leuD.
(4) D-erythro-3-Methylmalate <=> 2-Oxobutanoate. 2-Oxobutanoate + CO2 + NADH + H+ <=> D-erythro-3-Methylmalate + NAD+ (R00994, EC 1.1.1.85). Catalysed by 3-isopropylmalate dehydrogenase: leuB.

Galactose degradation, Leloir pathway, galactose => alpha-D-glucose-1P (module M00632, partly present):
(1) D-Galactose <=> alpha-D-Galactose (R10619, EC 5.1.3.3). Catalysed by aldose 1-epimerase: CF168_02880, CF168_10350.
(2) alpha-D-Galactose <=> alpha-D-Galactose 1-phosphate. ATP + alpha-D-Galactose <=> ADP + alpha-D-Galactose 1-phosphate (R01092, EC 2.7.1.6). Catalysed by galactokinase: galK (CF168_02885).
(3) alpha-D-Galactose 1-phosphate + UDP-glucose <=> UDP-alpha-D-galactose + D-Glucose 1-phosphate. Reaction R00955. No gene is listed for this step.
(4) UDP-alpha-D-galactose <=> UDP-glucose. UDP-glucose <=> UDP-alpha-D-galactose (R00291, EC 5.1.3.2). Catalysed by UDP-glucose 4-epimerase: galE (CF168_06980).

Cysteine biosynthesis, methionine => cysteine (module M00609, partly present):
(1) L-Methionine <=> S-Adenosyl-L-methionine. Reaction R00177 (CF168_02250, CF168_04020), as in step 1 of module M00034.
(2) S-Adenosyl-L-methionine <=> S-Adenosyl-L-homocysteine. Reaction R10404. No gene is listed for this step.
(3) S-Adenosyl-L-homocysteine <=> S-Ribosyl-L-homocysteine. S-Adenosyl-L-homocysteine + H2O <=> S-Ribosyl-L-homocysteine + Adenine (R00194, EC 3.2.2.9). Catalysed by adenosylhomocysteine nucleosidase: CF168_05590.
(4) S-Ribosyl-L-homocysteine <=> L-Homocysteine. S-Ribosyl-L-homocysteine <=> (S)-4,5-Dihydroxypentane-2,3-dione + L-Homocysteine (R01291, EC 4.4.1.21). Catalysed by S-ribosylhomocysteine lyase: CF168_16130.
(5) L-Homocysteine <=> L-Cystathionine. Reaction R10305. No gene is listed for this step.
(6) L-Cystathionine <=> L-Cysteine. Reaction R01001. No gene is listed for this step.

Thiamine salvage pathway, HMP/HET => TMP (module M00899, partly present):
(1) 5-(2-Hydroxyethyl)-4-methylthiazole <=> 4-Methyl-5-(2-phosphooxyethyl)thiazole. Reaction R04448. No gene is listed for this step.
(2) New starting compound: 4-Amino-5-hydroxymethyl-2-methylpyrimidine <=> 4-Amino-2-methyl-5-(phosphooxymethyl)pyrimidine. ATP + 4-Amino-5-hydroxymethyl-2-methylpyrimidine <=> ADP + 4-Amino-2-methyl-5-(phosphooxymethyl)pyrimidine (R03471, EC 2.7.1.49). Catalysed by hydroxymethylpyrimidine kinase / phosphomethylpyrimidine kinase / thiamine-phosphate diphosphorylase: CF168_11015.
(3) 4-Amino-2-methyl-5-(phosphooxymethyl)pyrimidine <=> 4-Amino-5-hydroxymethyl-2-methylpyrimidine diphosphate. Reaction R04509 (CF168_11015), as in step 7 of module M00127.
(4) 4-Amino-5-hydroxymethyl-2-methylpyrimidine diphosphate + 4-Methyl-5-(2-phosphooxyethyl)thiazole <=> Thiamin monophosphate. 4-Amino-5-hydroxymethyl-2-methylpyrimidine diphosphate + 4-Methyl-5-(2-phosphooxyethyl)thiazole <=> Diphosphate + Thiamin monophosphate (R03223, EC 2.5.1.3). Catalysed by hydroxymethylpyrimidine kinase / phosphomethylpyrimidine kinase / thiamine-phosphate diphosphorylase: CF168_11015.

CMP-Pse5Ac7Ac biosynthesis, UDP-GlcNAc => CMP-Pse5Ac7Ac (module M01007, partly present):
(1) UDP-N-acetyl-alpha-D-glucosamine <=> UDP-2-acetamido-2,6-dideoxy-beta-L-arabino-hexos-4-ulose. UDP-N-acetyl-alpha-D-glucosamine <=> UDP-2-acetamido-2,6-dideoxy-beta-L-arabino-hexos-4-ulose + H2O (R09697, EC 4.2.1.115). Catalysed by UDP-N-acetylglucosamine 4,6-dehydratase: pseB (CF168_14375).
(2) UDP-2-acetamido-2,6-dideoxy-beta-L-arabino-hexos-4-ulose <=> UDP-4-amino-4,6-dideoxy-N-acetyl-beta-L-altrosamine. Reaction R09825. No gene is listed for this step.
(3) UDP-4-amino-4,6-dideoxy-N-acetyl-beta-L-altrosamine <=> UDP-2,4-bis(acetamido)-2,4,6-trideoxy-beta-L-altropyranose. Reaction R09842. No gene is listed for this step.
(4) UDP-2,4-bis(acetamido)-2,4,6-trideoxy-beta-L-altropyranose <=> 2,4-Bis(acetamido)-2,4,6-trideoxy-beta-L-altropyranose. UDP-2,4-bis(acetamido)-2,4,6-trideoxy-beta-L-altropyranose + H2O <=> 2,4-Bis(acetamido)-2,4,6-trideoxy-beta-L-altropyranose + UDP (R09834, EC 3.6.1.57). Catalysed by UDP-2,4-diacetamido-2,4,6-trideoxy-beta-L-altropyranose hydrolase: pseG (CF168_14345).
(5) 2,4-Bis(acetamido)-2,4,6-trideoxy-beta-L-altropyranose <=> Pseudaminic acid. Reaction R09841. No gene is listed for this step.
(6) Pseudaminic acid <=> CMP-pseudaminic acid. Pseudaminic acid + CTP <=> CMP-pseudaminic acid + Diphosphate (R09843, EC 2.7.7.81). Catalysed by pseudaminic acid cytidylyltransferase: pseF (CF168_14340).

C10-C20 isoprenoid biosynthesis, bacteria (module M00364, partly present):
(1) Dimethylallyl diphosphate + Isopentenyl diphosphate <=> Geranyl diphosphate. Dimethylallyl diphosphate + Isopentenyl diphosphate <=> Diphosphate + Geranyl diphosphate (R01658, EC 2.5.1.1). Catalysed by farnesyl diphosphate synthase: CF168_06340.
(2) Geranyl diphosphate + Isopentenyl diphosphate <=> trans,trans-Farnesyl diphosphate. Geranyl diphosphate + Isopentenyl diphosphate <=> Diphosphate + trans,trans-Farnesyl diphosphate (R02003, EC 2.5.1.10). Catalysed by farnesyl diphosphate synthase: CF168_06340.
(3) trans,trans-Farnesyl diphosphate + Isopentenyl diphosphate <=> Geranylgeranyl diphosphate. Reaction R02061. No gene is listed for this step.

Glycogen degradation, glycogen => glucose-6P (module M00855, partly present):
(1) Starch <=> D-Glucose 1-phosphate. Starch + Orthophosphate <=> Amylose + D-Glucose 1-phosphate (R02111, EC 2.4.1.1). Catalysed by glycogen phosphorylase: CF168_06240; 4-alpha-glucanotransferase: malQ (CF168_06225).
(2) D-Glucose 1-phosphate <=> D-Glucose 6-phosphate (R08639, EC 5.4.2.2). Catalysed by phosphoglucomutase: CF168_10080.

Guanine ribonucleotide degradation, GMP => Urate (module M00959, partly present):
(1) GMP <=> Guanosine. GMP + H2O <=> Guanosine + Orthophosphate (R01227, EC 3.1.3.5, 3.1.3.-). Catalysed by 5'-nucleotidase: CF168_10570, CF168_14520; 5'-nucleotidase: CF168_08170; 5'/3'-nucleotidase: CF168_15095; 5'-nucleotidase / UDP-sugar diphosphatase: ushA; GMP/IMP 5'-nucleotidase: CF168_00855.
(2) Guanosine <=> Guanine. Guanosine + Orthophosphate <=> Guanine + alpha-D-Ribose 1-phosphate (R02147, EC 2.4.2.1). Catalysed by purine-nucleoside phosphorylase: deoD; purine-nucleoside/S-methyl-5'-thioadenosine phosphorylase / adenosine deaminase: CF168_04975; purine/pyrimidine-nucleoside phosphorylase: CF168_19535.
(3) Guanine <=> Xanthine. Reaction R01676. No gene is listed for this step.
(4) Xanthine <=> Urate. Reaction R02103 or R02107. No gene is listed for this step.

GDP-DDmanHep biosynthesis, sedoheptulose-7P => GDP-DDmanHep (module M01028, partly present):
(1) Sedoheptulose 7-phosphate <=> D-glycero-alpha-D-manno-Heptose 7-phosphate (R09769, EC 5.3.1.28). Catalysed by D-sedoheptulose 7-phosphate isomerase: CF168_01400.
(2) D-glycero-alpha-D-manno-Heptose 7-phosphate <=> D-glycero-alpha-D-manno-Heptose 1,7-bisphosphate. Reaction R09770. No gene is listed for this step.
(3) D-glycero-alpha-D-manno-Heptose 1,7-bisphosphate <=> D-glycero-alpha-D-manno-Heptose 1-phosphate. D-glycero-alpha-D-manno-Heptose 1,7-bisphosphate + H2O <=> D-glycero-alpha-D-manno-Heptose 1-phosphate + Orthophosphate (R09771, EC 3.1.3.83). Catalysed by D-glycero-D-manno-heptose 1,7-bisphosphate phosphatase: CF168_12850.
(4) D-glycero-alpha-D-manno-Heptose 1-phosphate <=> GDP-D-glycero-alpha-D-manno-heptose. Reaction R09772. No gene is listed for this step.

GDP-Man biosynthesis, Man => GDP-Man (module M01015, partly present):
(1) D-Mannose <=> D-Mannose 6-phosphate. Reaction R01326. No gene is listed for this step.
(2) D-Mannose 6-phosphate <=> D-Mannose 1-phosphate (R01818, EC 5.4.2.8). Catalysed by phosphomannomutase: CF168_07345, CF168_13925.
(3) D-Mannose 1-phosphate <=> GDP-mannose. GTP + D-Mannose 1-phosphate <=> Diphosphate + GDP-mannose (R00885, EC 2.7.7.13). Catalysed by mannose-1-phosphate guanylyltransferase: CF168_13930.

Further reactions:
- 3-Hydroxypropionyl-CoA <=> Propenoyl-CoA. 3-Hydroxypropionyl-CoA <=> Propenoyl-CoA + H2O (R03045, EC 4.2.1.17). Catalysed by 3-hydroxyacyl-CoA dehydrogenase / enoyl-CoA hydratase / 3-hydroxybutyryl-CoA epimerase: fadJ; 3-hydroxyacyl-CoA dehydrogenase / enoyl-CoA hydratase / 3-hydroxybutyryl-CoA epimerase / enoyl-CoA isomerase: fadB.
- Acetaldehyde <=> Acetyl-CoA. Acetaldehyde + CoA + NAD+ <=> Acetyl-CoA + NADH + H+ (R00228, EC 1.2.1.10). Catalysed by acetaldehyde dehydrogenase / alcohol dehydrogenase: CF168_11780.
- 3-Oxo-OPC8-CoA <=> OPC6-CoA. OPC6-CoA + Acetyl-CoA <=> CoA + 3-Oxo-OPC8-CoA (R07891, EC 2.3.1.16). Catalysed by acetyl-CoA acyltransferase: CF168_00120, fadI.
- 3-Oxo-OPC6-CoA <=> OPC4-CoA. OPC4-CoA + Acetyl-CoA <=> CoA + 3-Oxo-OPC6-CoA (R07895, EC 2.3.1.16). Catalysed by acetyl-CoA acyltransferase: CF168_00120, fadI.
- 3-Oxo-OPC4-CoA <=> (+)-7-Isojasmonic acid CoA. (+)-7-Isojasmonic acid CoA + Acetyl-CoA <=> CoA + 3-Oxo-OPC4-CoA (R07899, EC 2.3.1.16). Catalysed by acetyl-CoA acyltransferase: CF168_00120, fadI.
- 2-Oxoglutarate <=> L-Glutamate. L-Glutamate + NADP+ + H2O <=> 2-Oxoglutarate + Ammonia + NADPH + H+ (R00248, EC 1.4.1.13). Catalysed by glutamate synthase (NADPH) large chain: CF168_05600; glutamate synthase (NADPH) small chain: CF168_05595.
- trans-Anhydromevalonate 5-phosphate <=> Isopentenyl phosphate. trans-Anhydromevalonate 5-phosphate <=> Isopentenyl phosphate + CO2 (R12895, EC 4.1.1.126). Catalysed by flavin prenyltransferase: CF168_16805.
- Phosphoenolpyruvate <=> Pyruvate. ATP + Pyruvate <=> ADP + Phosphoenolpyruvate (R00200, EC 2.7.1.40). Catalysed by pyruvate kinase: pyk (CF168_09995).
- 5-Aminopentanoate <=> 5-Oxopentanoate. 5-Aminopentanoate + 2-Oxoglutarate <=> 5-Oxopentanoate + L-Glutamate (R02274, EC 2.6.1.48). Catalysed by 4-aminobutyrate aminotransferase / (S)-3-amino-2-methylpropionate transaminase / 5-aminovalerate transaminase: CF168_05390.
- 5-Oxopentanoate <=> Glutarate. 5-Oxopentanoate + NAD+ + H2O <=> Glutarate + NADH + H+ (R02401, EC 1.2.1.20). Catalysed by succinate-semialdehyde dehydrogenase / glutarate-semialdehyde dehydrogenase: CF168_05385.
- Hydrogenobyrinate a,c diamide <=> Cob(II)yrinate a,c diamide. Hydrogenobyrinate a,c diamide + Cobalt ion + ATP + H2O <=> Cob(II)yrinate a,c diamide + Orthophosphate + ADP + H+ (R05227, EC 6.6.1.2). Catalysed by cobaltochelatase CobS: CF168_21090.
- Uridine <=> alpha-D-Ribose 1-phosphate. Uridine + Orthophosphate <=> Uracil + alpha-D-Ribose 1-phosphate (R01876, EC 2.4.2.2, 2.4.2.3). Catalysed by uridine phosphorylase: CF168_02395; purine/pyrimidine-nucleoside phosphorylase: CF168_19535.
- 5-Carboxy-2-pentenoyl-CoA <=> (3S)-3-Hydroxyadipyl-CoA. 5-Carboxy-2-pentenoyl-CoA + H2O <=> (3S)-3-Hydroxyadipyl-CoA (R06942, EC 4.2.1.17). Catalysed by 3-hydroxyacyl-CoA dehydrogenase / enoyl-CoA hydratase / 3-hydroxybutyryl-CoA epimerase: fadJ; 3-hydroxyacyl-CoA dehydrogenase / enoyl-CoA hydratase / 3-hydroxybutyryl-CoA epimerase / enoyl-CoA isomerase: fadB.
- (3S)-3-Hydroxyadipyl-CoA <=> 3-Oxoadipyl-CoA. (3S)-3-Hydroxyadipyl-CoA + NAD+ <=> 3-Oxoadipyl-CoA + NADH + H+ (R06941, EC 1.1.1.35). Catalysed by 3-hydroxyacyl-CoA dehydrogenase / enoyl-CoA hydratase / 3-hydroxybutyryl-CoA epimerase: fadJ; 3-hydroxyacyl-CoA dehydrogenase / enoyl-CoA hydratase / 3-hydroxybutyryl-CoA epimerase / enoyl-CoA isomerase: fadB.
- 3-Oxoadipyl-CoA <=> Succinyl-CoA. Succinyl-CoA + Acetyl-CoA <=> CoA + 3-Oxoadipyl-CoA (R00829, EC 2.3.1.16). Catalysed by acetyl-CoA acyltransferase: CF168_00120, fadI.
- Coproporphyrin III <=> Fe-coproporphyrin III. Fe-coproporphyrin III + 2 H+ <=> Coproporphyrin III + Fe2+ (R11329, EC 4.99.1.9). Catalysed by protoporphyrin/coproporphyrin ferrochelatase: CF168_08715, CF168_14650.
- 3-Hydroxy-L-kynurenine <=> 3-Hydroxyanthranilate. 3-Hydroxy-L-kynurenine + H2O <=> 3-Hydroxyanthranilate + L-Alanine (R02668, EC 3.7.1.3). Catalysed by kynureninase: CF168_19365.
- Oxaloacetate <=> L-Aspartate. L-Aspartate + 2-Oxoglutarate <=> Oxaloacetate + L-Glutamate (R00355, EC 2.6.1.1). Catalysed by aspartate aminotransferase: CF168_10820.
- Pyruvate <=> L-Alanine. L-Alanine + 2-Oxoglutarate <=> Pyruvate + L-Glutamate (R00258, EC 2.6.1.2). Catalysed by alanine-synthesizing transaminase: CF168_10035.
- Anthraniloyl-CoA <=> 2-Methylquinolin-4-ol. Anthraniloyl-CoA + 2 Malonyl-CoA <=> 2-Methylquinolin-4-ol + 3 CO2 + 3 CoA (R12049, EC 2.3.1.-). Catalysed by acyl carrier protein: CF168_08110, CF168_13985, CF168_19135, CF168_19140.
- Indoleglycerol phosphate <=> Indole. Indoleglycerol phosphate <=> Indole + D-Glyceraldehyde 3-phosphate (R02340, EC 4.2.1.20). Catalysed by tryptophan synthase alpha chain: CF168_13180; tryptophan synthase beta chain: trpB.
- Nitric oxide <=> Nitrous oxide. 2 Nitric oxide + 2 Ferrocytochrome c + 2 H+ <=> Nitrous oxide + 2 Ferricytochrome c + H2O (R00294, EC 1.7.2.5). Catalysed by nitric oxide reductase subunit B: CF168_16560.
- Acetate <=> Acetyl-CoA. ATP + Acetate + CoA <=> AMP + Diphosphate + Acetyl-CoA (R00235, EC 6.2.1.1). Catalysed by acetyl-CoA synthetase: acs (CF168_08315).
- 5,10-Methylenetetrahydrofolate <=> 5-Methyltetrahydrofolate. 5-Methyltetrahydrofolate + NAD+ <=> 5,10-Methylenetetrahydrofolate + NADH + H+ (R07168, EC 1.5.1.54). Catalysed by methylenetetrahydrofolate reductase (NADH): metF (CF168_02730).
- Thiamin monophosphate <=> Thiamine. Thiamin monophosphate + H2O <=> Thiamine + Orthophosphate (R02135, EC 3.1.3.1, 3.1.3.100). Catalysed by alkaline phosphatase: CF168_03085, CF168_03090, CF168_03575; ribosome biogenesis GTPase / thiamine phosphate phosphatase: CF168_17900.
- Starch <=> Maltodextrin. Starch + n H2O <=> (n+1) Maltodextrin (R11261, EC 3.2.1.68). Catalysed by isoamylase: glgX (CF168_06235).
- L-Threonine <=> 2-Oxobutanoate. L-Threonine <=> 2-Oxobutanoate + Ammonia (R00996, EC 4.3.1.19). Catalysed by threonine dehydratase: ilvA (CF168_19055).
- (Gal)1 (GlcNAc)2 (S)1 <=> (Gal)1 (GlcNAc)1 (S)1. G13074 + H2O <=> G01391 + N-Acetyl-D-glucosamine (R07809, EC 3.2.1.52). Catalysed by hexosaminidase: CF168_05270.
- (Gal)1 (GlcNAc)2 (S)2 <=> (Gal)1 (GlcNAc)1 (S)1. G13073 + H2O <=> G01391 + N-Acetyl-D-glucosamine 6-sulfate (R07810, EC 3.2.1.52). Catalysed by hexosaminidase: CF168_05270.
- L-Tryptophan <=> 7-Chloro-L-tryptophan. L-Tryptophan + FADH2 + Cl- + Oxygen + H+ <=> 7-Chloro-L-tryptophan + FAD + 2 H2O (R09570, EC 1.14.19.9). Catalysed by tryptophan 7-halogenase: CF168_05240, CF168_09255.
- Ammonia <=> L-Glutamine. ATP + L-Glutamate + Ammonia <=> ADP + Orthophosphate + L-Glutamine (R00253, EC 6.3.1.2). Catalysed by glutamine synthetase: CF168_05355, glnA (CF168_19340).
- (2R)-3-Sulfolactate <=> 3-Sulfopyruvate. (2R)-3-Sulfolactate + NAD+ <=> 3-Sulfopyruvate + NADH + H+ (R07136, EC 1.1.1.37). Catalysed by malate dehydrogenase: CF168_03240.
- 3-Oxopropanoate <=> Acetyl-CoA. 3-Oxopropanoate + CoA + NAD+ <=> Acetyl-CoA + CO2 + NADH + H+ (R00705, EC 1.2.1.18, 1.2.1.27). Catalysed by malonate-semialdehyde dehydrogenase (acetylating) / methylmalonate-semialdehyde dehydrogenase: mmsA (CF168_05310), mmsA (CF168_07045).
- 3-Oxopropanoate <=> Acetyl-CoA. 3-Oxopropanoate + CoA + NADP+ <=> Acetyl-CoA + CO2 + NADPH + H+ (R00706, EC 1.2.1.18). Catalysed by malonate-semialdehyde dehydrogenase (acetylating) / methylmalonate-semialdehyde dehydrogenase: mmsA.
- O-Phospho-L-homoserine <=> L-Threonine. O-Phospho-L-homoserine + H2O <=> L-Threonine + Orthophosphate (R01466, EC 4.2.3.1). Catalysed by threonine synthase: CF168_14950.
- Reduced FMN <=> FMN. Reduced FMN + NAD+ <=> FMN + NADH + H+ (R05705, EC 1.5.1.41). Catalysed by NAD(P)H-flavin reductase: CF168_18300.
- L-Ribulose 5-phosphate <=> D-Xylulose 5-phosphate (R05850, EC 5.1.3.4). Catalysed by L-ribulose-5-phosphate 4-epimerase: araD (CF168_10385).
- Acetoacetate <=> (R)-3-Hydroxybutanoate. (R)-3-Hydroxybutanoate + NAD+ <=> Acetoacetate + NADH + H+ (R01361, EC 1.1.1.30). Catalysed by 3-hydroxybutyrate dehydrogenase: CF168_03465.
- 1-Dephospho-KDO2-lipid A <=> 1-PEtN-KDO2-lipid A. Phosphatidylethanolamine + 1-Dephospho-KDO2-lipid A <=> Diacylglycerol + 1-PEtN-KDO2-lipid A (R12202, EC 2.7.8.43). Catalysed by lipid A ethanolaminephosphotransferase: CF168_09695.
- L-Serine <=> Pyruvate. L-Serine <=> Pyruvate + Ammonia (R00220, EC 4.3.1.17, 4.3.1.19). Catalysed by L-serine dehydratase: CF168_09335; threonine dehydratase: ilvA.
- 8-Amino-7-(carboxyamino)nonanoate <=> Dethiobiotin. 8-Amino-7-(carboxyamino)nonanoate + ATP <=> Dethiobiotin + ADP + Orthophosphate (R12934, EC 6.3.3.3). Catalysed by dethiobiotin synthetase: bioD.
- Decaprenol phosphate + UDP-N-acetyl-D-glucosamine <=> GlcNAc-pyrophosphoryldecaprenol. UDP-N-acetyl-D-glucosamine + Decaprenol phosphate <=> UMP + GlcNAc-pyrophosphoryldecaprenol (R12075, EC 2.7.8.35). Catalysed by UDP-GlcNAc:undecaprenyl-phosphate/decaprenyl-phosphate GlcNAc-1-phosphate transferase: wecA (CF168_13915), wecA (CF168_13920).
- S-Adenosyl-L-methionine <=> S-Adenosyl-L-homocysteine. S-Adenosyl-L-methionine + DNA cytosine <=> S-Adenosyl-L-homocysteine + 5-Methylcytosine in DNA (R04858, EC 2.1.1.37). Catalysed by DNA (cytosine-5)-methyltransferase 1: CF168_21310, CF168_22105.
- 1D-myo-Inositol 3-phosphate <=> myo-Inositol. 1D-myo-Inositol 3-phosphate + H2O <=> myo-Inositol + Orthophosphate (R01187, EC 3.1.3.25). Catalysed by myo-inositol-1(or 4)-monophosphatase: CF168_09390.
- L-Arginine <=> Agmatine. L-Arginine <=> Agmatine + CO2 (R00566, EC 4.1.1.19). Catalysed by arginine decarboxylase: CF168_12605.
- (S)-Malate <=> Pyruvate + CO2. (S)-Malate + NADP+ <=> Pyruvate + CO2 + NADPH + H+ (R00216, EC 1.1.1.40). Catalysed by malate dehydrogenase (oxaloacetate-decarboxylating)(NADP+): CF168_02450.
- sn-Glycerol 3-phosphate <=> 1-Acyl-sn-glycerol 3-phosphate. sn-Glycerol 3-phosphate + Acyl-CoA <=> 1-Acyl-sn-glycerol 3-phosphate + CoA (R00851, EC 2.3.1.15). Catalysed by glycerol-3-phosphate O-acyltransferase: CF168_20125.
- 1-Acyl-sn-glycerol 3-phosphate <=> Phosphatidate. Phosphatidate + CoA <=> 1-Acyl-sn-glycerol 3-phosphate + Acyl-CoA (R02241, EC 2.3.1.51). Catalysed by 1-acyl-sn-glycerol-3-phosphate acyltransferase: CF168_18005.
- (S)-1-Pyrroline-5-carboxylate <=> L-Proline. L-Proline + NAD+ <=> (S)-1-Pyrroline-5-carboxylate + NADH + H+ (R01248, EC 1.5.1.2). Catalysed by pyrroline-5-carboxylate reductase: CF168_14675.
- 3-(Methylthio)propanoyl-CoA <=> 3-(Methylthio)acryloyl-CoA. 3-(Methylthio)propanoyl-CoA + Acceptor <=> 3-(Methylthio)acryloyl-CoA + Reduced acceptor (R11130, EC 1.3.99.41). Catalysed by 3-(methylsulfanyl)propanoyl-CoA dehydrogenase: CF168_08140, CF168_10770.
- dTDP-4-oxo-6-deoxy-D-glucose <=> dTDP-4-amino-4,6-dideoxy-D-galactose. dTDP-4-amino-4,6-dideoxy-D-galactose + 2-Oxoglutarate <=> dTDP-4-oxo-6-deoxy-D-glucose + L-Glutamate (R04438, EC 2.6.1.59). Catalysed by dTDP-4-amino-4,6-dideoxygalactose transaminase: CF168_13960.
- Prephenate <=> 3-(4-Hydroxyphenyl)pyruvate. Prephenate + NAD+ <=> 3-(4-Hydroxyphenyl)pyruvate + CO2 + NADH + H+ (R01728, EC 1.3.1.12). Catalysed by chorismate mutase / prephenate dehydrogenase: tyrA.
- Prephenate <=> L-Arogenate. Oxaloacetate + L-Arogenate <=> L-Aspartate + Prephenate (R01731, EC 2.6.1.57). Catalysed by aromatic-amino-acid transaminase: CF168_10150.
- alpha-D-Glucose 6-phosphate <=> D-Glucose 1-phosphate. D-Glucose 1-phosphate <=> alpha-D-Glucose 6-phosphate (R00959, EC 5.4.2.2). Catalysed by phosphoglucomutase: CF168_10080.
- L-Arogenate <=> L-Phenylalanine. L-Arogenate <=> L-Phenylalanine + H2O + CO2 (R00691, EC 4.2.1.51). Catalysed by chorismate mutase / prephenate dehydratase: CF168_05815.
